A KEGG organism pathway
Organism: Streptococcus agalactiae 138P (Prokaryotes > Bacteria > Bacilli > Streptococcus)
Projected from a reference pathway through KEGG orthologs, so not all of it need apply to this organism.

Reaction sequence 1
1) D-Fructose 6-phosphate => D-Glucosamine 6-phosphate. L-Glutamine + D-Fructose 6-phosphate <=> L-Glutamate + D-Glucosamine 6-phosphate (R00768, EC 2.6.1.16). Catalysed by glutamine---fructose-6-phosphate transaminase (isomerizing): V193_04365.
2) D-Glucosamine 6-phosphate <=> alpha-D-Glucosamine 1-phosphate. alpha-D-Glucosamine 1-phosphate <=> D-Glucosamine 6-phosphate (R02060, EC 5.4.2.10). Catalysed by phosphoglucosamine mutase: glmM (V193_04220).
3) alpha-D-Glucosamine 1-phosphate => N-Acetyl-alpha-D-glucosamine 1-phosphate. Acetyl-CoA + alpha-D-Glucosamine 1-phosphate <=> CoA + N-Acetyl-alpha-D-glucosamine 1-phosphate (R05332, EC 2.3.1.157). Catalysed by bifunctional UDP-N-acetylglucosamine pyrophosphorylase / glucosamine-1-phosphate N-acetyltransferase: glmU (V193_06860).
4) N-Acetyl-alpha-D-glucosamine 1-phosphate => UDP-N-acetyl-alpha-D-glucosamine. UTP + N-Acetyl-alpha-D-glucosamine 1-phosphate <=> Diphosphate + UDP-N-acetyl-alpha-D-glucosamine (R00416, EC 2.7.7.23). Catalysed by bifunctional UDP-N-acetylglucosamine pyrophosphorylase / glucosamine-1-phosphate N-acetyltransferase: glmU.
5) UDP-N-acetyl-alpha-D-glucosamine => UDP-N-acetyl-3-(1-carboxyvinyl)-D-glucosamine. Phosphoenolpyruvate + UDP-N-acetyl-alpha-D-glucosamine <=> UDP-N-acetyl-3-(1-carboxyvinyl)-D-glucosamine + Orthophosphate (R00660, EC 2.5.1.7). Catalysed by UDP-N-acetylglucosamine 1-carboxyvinyltransferase: V193_04115, V193_04000.
6) UDP-N-acetyl-3-(1-carboxyvinyl)-D-glucosamine => UDP-N-acetylmuramate. UDP-N-acetylmuramate + NAD+ <=> UDP-N-acetyl-3-(1-carboxyvinyl)-D-glucosamine + NADH + H+ (R03191, EC 1.3.1.98). Catalysed by UDP-N-acetylmuramate dehydrogenase: murB (V193_05155). Alternatively: UDP-N-acetylmuramate + NADP+ <=> UDP-N-acetyl-3-(1-carboxyvinyl)-D-glucosamine + NADPH + H+ (R03192, EC 1.3.1.98). Catalysed by UDP-N-acetylmuramate dehydrogenase: murB.

Reaction sequence 2
1) alpha-D-Glucose => alpha-D-Glucose 6-phosphate. ATP + alpha-D-Glucose <=> ADP + alpha-D-Glucose 6-phosphate (R01786, EC 2.7.1.2). Catalysed by glucokinase: V193_02650.
2) alpha-D-Glucose 6-phosphate <=> D-Glucose 1-phosphate. D-Glucose 1-phosphate <=> alpha-D-Glucose 6-phosphate (R00959, EC 5.4.2.2). Catalysed by phosphoglucomutase: V193_04890, V193_02755.
3) D-Glucose 1-phosphate <=> UDP-glucose. UTP + D-Glucose 1-phosphate <=> Diphosphate + UDP-glucose (R00289, EC 2.7.7.9). Catalysed by UTP--glucose-1-phosphate uridylyltransferase: V193_00935.

Further reactions
  UDP-glucuronate => UDP-D-xylose. UDP-glucuronate <=> UDP-D-xylose + CO2 (R01384, EC 4.1.1.35). Catalysed by UDP-glucuronate decarboxylase: V193_06300.
  D-Fructose 6-phosphate <=> D-Mannose 6-phosphate. D-Mannose 6-phosphate <=> D-Fructose 6-phosphate (R00772, EC 5.3.1.8). Catalysed by mannose-6-phosphate isomerase: V193_07550.
  UDP-glucose <=> UDP-alpha-D-galactose (R00291, EC 5.1.3.2). Catalysed by UDP-glucose 4-epimerase: V193_08415.
  D-Glucosamine 6-phosphate => D-Fructose 6-phosphate. D-Glucosamine 6-phosphate + H2O <=> D-Fructose 6-phosphate + Ammonia (R00765, EC 3.5.99.6). Catalysed by glucosamine-6-phosphate deaminase: V193_03780.
  N-Acetyl-D-mannosamine 6-phosphate <=> N-Acetyl-D-glucosamine 6-phosphate. N-Acetyl-D-glucosamine 6-phosphate <=> N-Acetyl-D-mannosamine 6-phosphate (R02087, EC 5.1.3.9). Catalysed by N-acylglucosamine-6-phosphate 2-epimerase: V193_01155.
  N-Acetyl-D-glucosamine 6-phosphate => D-Glucosamine 6-phosphate. N-Acetyl-D-glucosamine 6-phosphate + H2O <=> D-Glucosamine 6-phosphate + Acetate (R02059, EC 3.5.1.25). Catalysed by N-acetylglucosamine-6-phosphate deacetylase: V193_00235.
  alpha-D-Glucose 6-phosphate <=> beta-D-Fructose 6-phosphate (R02740, EC 5.3.1.9). Catalysed by glucose-6-phosphate isomerase: pgi (V193_00915).
  alpha-D-Glucose 6-phosphate <=> D-Fructose 6-phosphate (R13199, EC 5.3.1.9). Catalysed by glucose-6-phosphate isomerase: pgi.
  D-Glucose 1-phosphate <=> ADP-glucose. ATP + D-Glucose 1-phosphate <=> Diphosphate + ADP-glucose (R00948, EC 2.7.7.27). Catalysed by glucose-1-phosphate adenylyltransferase: glgC (V193_04055).
  D-Mannose => D-Mannose 6-phosphate. Protein N(pi)-phospho-L-histidine + D-Mannose <=> Protein histidine + D-Mannose 6-phosphate (R02630, EC 2.7.1.191). Catalysed by mannose PTS system EIIA component: V193_08555; mannose PTS system EIIAB component: V193_00710; mannose PTS system EIIC component: V193_00705, V193_08545; mannose PTS system EIID component: V193_00700, V193_08540.
  D-Fructose => D-Fructose 6-phosphate. ATP + D-Fructose <=> ADP + D-Fructose 6-phosphate (R00760, EC 2.7.1.4). Catalysed by fructokinase: V193_07555.

Other genes on the map
  V193_05425: N-acetyl neuramic acid synthetase NeuB [K01654; EC 2.5.1.56]
  V193_01185: N-acetylneuraminate lyase [K01639; EC 4.1.3.3]
  V193_05410: acylneuraminate cytidylyltransferase [K00983; EC 2.7.7.43]

Compounds on the reference map, across all species
UDP-glucose; D-Glucose; UDP-N-acetyl-alpha-D-glucosamine; UDP-alpha-D-galactose; D-Fructose 6-phosphate; D-Fructose; GDP-mannose; D-Glucose 1-phosphate; CMP-N-acetylneuraminate; N-Acetyl-D-glucosamine; D-Mannose; UDP-glucuronate; D-Xylose; UDP-D-xylose; D-Glucuronate; UDP-N-acetyl-D-galactosamine; D-Arabinose; L-Arabinose; alpha-D-Glucose; N-Acetylneuraminate; D-Mannose 6-phosphate; GDP-L-fucose; D-Glucosamine; D-Galacturonate; D-Glucosamine 6-phosphate; N-Acetyl-D-glucosamine 6-phosphate; GDP-glucose; alpha-D-Galactose 1-phosphate; Chitin; ADP-glucose; CDP-glucose; UDP-D-galacturonate; D-Mannose 1-phosphate; N-Acetyl-D-mannosamine; alpha-D-Glucose 6-phosphate; Pectin; Chitosan; UDP-L-arabinose; GDP-D-mannuronate; alpha-D-Galactose; Ferricytochrome b5; Ferrocytochrome b5; L-Fucose; UDP-N-acetylmuramate; N-Acetyl-D-galactosamine; UDP-N-acetyl-D-mannosamine; CDP-4-dehydro-6-deoxy-D-glucose; GDP-4-dehydro-6-deoxy-D-mannose; UDP-apiose; Chitobiose; CDP-abequose; UDP-L-rhamnose; GDP-L-galactose; 1,4-beta-D-Xylan; Arabinan; N-Acetylmuramate; GDP-6-deoxy-D-talose; L-Fucose 1-phosphate; GDP-6-deoxy-D-mannose; N-Glycoloyl-neuraminate; CDP-3,6-dideoxy-D-glucose; CDP-3,6-dideoxy-D-mannose; CMP-N-glycoloylneuraminate; UDP-alpha-D-galactofuranose; beta-L-Arabinose 1-phosphate; 1-Phospho-alpha-D-galacturonate; UDP-4-dehydro-6-deoxy-D-glucose; N-Acetyl-D-mannosamine 6-phosphate; CDP-4-dehydro-3,6-dideoxy-D-glucose; N-Acetyl-alpha-D-glucosamine 1-phosphate; UDP-N-acetyl-2-amino-2-deoxy-D-glucuronate; UDP-2-acetamido-4-dehydro-2,6-dideoxyglucose; UDP-2-acetamido-4-amino-2,4,6-trideoxy-alpha-D-glucose; UDP-N-acetyl-3-(1-carboxyvinyl)-D-glucosamine; D-Glucuronate 1-phosphate; D-Glucosaminide; alpha-D-Glucosamine 1-phosphate; UDP-N-acetyl-D-mannosaminouronate; N-Acetylneuraminate 9-phosphate; D-Galactosamine 6-phosphate; UDP-6-sulfoquinovose; UDP-N-acetyl-D-galactosaminuronic acid; GDP-L-gulose; UDP-L-Ara4N; UDP-L-Ara4FN; UDP-L-Ara4O; Undecaprenyl phosphate alpha-L-Ara4FN; Undecaprenyl phosphate alpha-L-Ara4N; alpha-D-Arabinopyranose 1-phosphate; N-Acetylmuramic acid 6-phosphate; GDP-D-arabinopyranose; CDP-4-dehydro-3,6-dideoxy-D-glucose epimer; CDP-ascarylose; UDP-4-keto-rhamnose; N-Acetyl-alpha-D-galactosamine 1-phosphate; UDP-L-arabinofuranose; UDP-2,3-diacetamido-2,3-dideoxy-alpha-D-glucuronate; UDP-2,3-diacetamido-2,3-dideoxy-alpha-D-mannuronate; 1,6-Anhydro-N-acetyl-beta-muramate; UDP-2-acetamido-2,6-dideoxy-beta-L-arabino-hexos-4-ulose; UDP-4-amino-4,6-dideoxy-N-acetyl-beta-L-altrosamine; UDP-2,4-bis(acetamido)-2,4,6-trideoxy-beta-L-altropyranose; 2,4-Bis(acetamido)-2,4,6-trideoxy-beta-L-altropyranose; Pseudaminic acid; CMP-pseudaminic acid; UDP-N,N'-diacetylbacillosamine; UDP-2-acetamido-3-amino-2,3-dideoxy-alpha-D-glucuronate; UDP-2-acetamido-2-deoxy-alpha-D-ribo-hex-3-uluronate; N,N'-Diacetyllegionaminate; CMP-N,N'-diacetyllegionaminate; 2,4-Diacetamido-2,4,6-trideoxy-D-mannopyranose; GDP-4-amino-4,6-dideoxy-alpha-D-mannose; GDP-4-acetamido-4,6-dideoxy-alpha-D-mannose; 3-Deoxy-D-glycero-D-galacto-non-2-ulopyranosonate; N-Acetylmuramic acid alpha-1-phosphate; 3-Deoxy-D-glycero-D-galacto-non-2-ulopyranosonate 9-phosphate; CMP-3-deoxy-D-glycero-D-galacto-non-2-ulopyranosonate; alpha-D-Galactosamine 1-phosphate

This pathway is Amino sugar and nucleotide sugar metabolism - Streptococcus agalactiae 138P.
KEGG pathway sagp00520
Class: Metabolism > Carbohydrate metabolism

Modules complete in this genome
  UDP-Glc biosynthesis, Glc => UDP-Glc (M00549)
  UDP-GlcNAc biosynthesis, prokaryotes, Fru-6P => UDP-GlcNAc (M00909)
  UDP-MurNAc biosynthesis, Fru-6P => UDP-MurNAc (M00995)

Related pathways
  Glycolysis / Gluconeogenesis; Pentose and glucuronate interconversions; Fructose and mannose metabolism; Galactose metabolism; Ascorbate and aldarate metabolism; Starch and sucrose metabolism; Polyketide sugar unit biosynthesis; Acarbose and validamycin biosynthesis; Peptidoglycan biosynthesis
